1308.0 (lanl/friendlyNets): Pentose phosphate pathway
Organism: Streptococcus thermophilus
9 reactions and 6 genes.
The model file names no subsystems; reactions are grouped by the subsystem or pathway that their identifiers have in BiGG, VMH, KEGG or MetaCyc, so a group may be only a fragment of its pathway.

- deoxyribose-1-phosphate <=> deoxyribose-5-phosphate in the cytosol. 2-Deoxy-D-ribose 1-phosphate 1,5-phosphomutase (EC 5.4.2.7), encoded by QYK20712.1.
- Ribose 1-phosphate <=> ribose-5-phosphate in the cytosol. D-Ribose 1,5-phosphomutase (EC 5.4.2.2, 5.4.2.7), encoded by QYK20712.1.
- ribose-5-phosphate <=> D-Ribulose5-phosphate in the cytosol. D-ribose-5-phosphate aldose-ketose-isomerase (EC 5.3.1.6), encoded by QYK20713.1.
- D-Ribulose5-phosphate <=> D-Xylulose5-phosphate in the cytosol. D-Ribulose-5-phosphate 3-epimerase (EC 5.1.3.1), encoded by QYK21229.1.
- Sedoheptulose7-phosphate + Glyceraldehyde3-phosphate <=> ribose-5-phosphate + D-Xylulose5-phosphate in the cytosol. Sedoheptulose-7-phosphate:D-glyceraldehyde-3-phosphate glycolaldehyde transferase (EC 2.2.1.1), encoded by QYK21640.1.
- ATP + ribose-5-phosphate <=> AMP + H+ + PRPP in the cytosol. ATP:D-ribose-5-phosphate diphosphotransferase (EC 2.7.6.1), encoded by QYK20974.1 or QYK21445.1.
- Formaldehyde + D-Ribulose5-phosphate => D-arabino-6-Phospho-hex-3-ulose in the cytosol. D-arabino-hex-3-ulose-6-phosphate formaldehyde-lyase (D-ribulose-5-phosphate-forming) (EC 4.1.2.43), no gene assigned.
- D-arabino-6-Phospho-hex-3-ulose => 6-O-phosphonato-beta-D-fructofuranose in the cytosol. D-arabino-hex-3-ulose-6-phosphate isomerase (EC 5.3.1.27), no gene assigned.
- D-fructose-6-phosphate + D-Erythrose4-phosphate => Glyceraldehyde3-phosphate + Sedoheptulose7-phosphate in the cytosol. sedoheptulose-7-phosphate:D-glyceraldehyde-3-phosphate glyceronetransferase (EC 2.2.1.2), no gene assigned.